One subsystem of Model Exported from COBRA Toolbox (hongzhonglu/yeast_GEM_multi_omics_analysis), a genome-scale metabolic model of Saccharomyces cerevisiae S288C: 27 reactions and 31 genes.

1. 5'-methylthioadenosine phosphorylase
   5'-S-methyl-5'-thioadenosine + phosphate => adenine + S-methyl-5-thio-alpha-D-ribose 1-phosphate  (cytoplasm)
   Genes: MEU1

2. 5-methylthioribose-1-phosphate isomerase
   S-methyl-5-thio-alpha-D-ribose 1-phosphate <=> S-methyl-5-thio-D-ribulose 1-phosphate  (cytoplasm)
   Genes: MRI1

3. 5-methylthio-5-deoxy-D-ribulose 1-phosphate dehydratase
   S-methyl-5-thio-D-ribulose 1-phosphate => 5-(methylsulfanyl)-2,3-dioxopentyl phosphate + H2O  (cytoplasm)
   Genes: MDE1
   Note: MetaNetX ID curated (PR #220)

4. 2,3-diketo-5-methylthio-1-phosphopentane degradation reaction
   5-(methylsulfanyl)-2,3-dioxopentyl phosphate + 3 H2O => 4-methylthio-2-oxobutanoate + formate + 6 H+ + phosphate  (cytoplasm)
   Genes: UTR4 and ADI1

5. 2-keto-4-methylthiobutyrate transamination
   4-methylthio-2-oxobutanoate + L-glutamate => 2-oxoglutarate + L-methionine  (cytoplasm)
   Genes: BAT1 or BAT2 or ARO8 or ARO9

6. 2-aminobutanoate:2-oxoglutarate aminotransferase
   2-oxobutanoate + L-glutamate <=> 2-oxoglutarate + 2-aminobutanoate  (cytoplasm)
   Note: added after the Biolog update (PR #149); 2-aminobutanoate_N Source

7. methionine adenosyltransferase
   ATP + H2O + L-methionine => diphosphate + phosphate + S-adenosyl-L-methionine  (cytoplasm)
   Genes: SAM2 or SAM1

8. diphthine synthase
   2-(3-amino-3-carboxypropyl)-L-histidine + S-adenosyl-L-methionine => 2-[3-carboxy-3-(methylammonio)propyl]-L-histidine + H+ + S-adenosyl-L-homocysteine  (cytoplasm)
   Genes: DPH5

9. adenosylhomocysteinase
   H2O + S-adenosyl-L-homocysteine => adenosine + L-homocysteine  (cytoplasm)
   Genes: SAH1

10. homocysteine S-methyltransferase
   L-homocysteine + S-adenosyl-L-methionine => H+ + L-methionine + S-adenosyl-L-homocysteine  (cytoplasm)
   Genes: MHT1 or SAM4

11. L-methionine:thioredoxin-disulfide S-oxidoreductase
   H2O + L-methionine + TRX1 disulphide <=> H+ + TRX1 + L-methionine (S)-S-oxide  (cytoplasm)
   Genes: MXR1
   Note: added after new annotation (PR #142) | alternative MetaNetX ID MNXR139547 (PR #220) | model.S(601,3553) curated (PR #222)

12. N-Acyl-Aliphatic-L-Amino Acid Amidohydrolase
   H2O + N(alpha)-acetyl-L-methionine <=> acetate + L-methionine  (cytoplasm)
   Note: added after the Biolog update (PR #149); N(alpha)-acetyl-L-methionine_S Source

13. methionine synthase
   5-methyltetrahydrofolate + L-homocysteine => L-methionine + THF  (cytoplasm)
   Genes: MET6
   Note: model.S(601,584) curated (PR #222)

14. O4-succinyl-L-homoserine:hydrogen sulfide S-(3-amino-3-carboxypropyl)transferase; O-succinyl-L-homoserine succinate-lyase (adding hydrogen sulfide)
   hydrogen sulfide + O-succinyl-L-homoserine <=> L-homocysteine + succinate  (cytoplasm)
   Genes: STR2 or HSU1 or YML082W

15. O-succinylhomoserine lyase (L-cysteine)
   L-cysteine + O-succinyl-L-homoserine <=> H+ + L-cystathionine + succinate  (cytoplasm)
   Genes: HSU1 or YML082W or CYS3

16. cystathionine b-lyase
   H2O + L-cystathionine => ammonium + L-homocysteine + pyruvate  (cytoplasm)
   Genes: IRC7 or STR3

17. cystathionine g-lyase
   H2O + L-cystathionine => 2-oxobutanoate + ammonium + L-cysteine  (cytoplasm)
   Genes: CYS3

18. cystathionine gamma-synthase
   L-cysteine + O-acetyl-L-homoserine => acetate + H+ + L-cystathionine  (cytoplasm)
   Genes: STR2

19. Amino-Acid N-Acetyltransferase
   CoA + H+ + N-acetyl-L-cysteine <=> acetyl-CoA + L-cysteine  (cytoplasm)

20. homoserine O-trans-acetylase
   acetyl-CoA + L-homoserine => CoA + O-acetyl-L-homoserine  (cytoplasm)
   Genes: MET2

21. serine O-acetyltransferase
   acetyl-CoA + L-serine => CoA + O-acetyl-L-serine  (cytoplasm)
   Genes: ARD1 and NAT1 and NAT5

22. cysteine synthase
   hydrogen sulfide + O-acetyl-L-serine => acetate + L-cysteine  (cytoplasm)
   Genes: MET17
   Note: model.S(601,277) curated (PR #222)

23. O3-acetyl-L-serine:hydrogen-sulfide 2-amino-2-carboxyethyltransferase; O3-acetyl-L-serine acetate-lyase (adding hydrogen sulfide)
   O-acetyl-L-serine + hydrogen sulfide <=> acetate + L-cysteine  (cytoplasm)
   Genes: MCY1
   Note: added after new annotation (PR #142)

24. O-Succinyl-L-homoserine succinate-lyase (deaminating; 2-oxobutanoate-forming)
   H2O + O-succinyl-L-homoserine => 2-oxobutanoate + ammonium + H+ + succinate  (cytoplasm)
   Genes: HSU1 or YML082W
   Note: added after new annotation (PR #142) | rxnDirection curated (PR #227)

25. Iron sulfur cluster assembly protein 2, mitochondrial (Iron sulfur cluster scaffold protein 2)
   S-sulfanyl-[L-cysteine desulfurase] + [disordered-form [Fe-S] cluster scaffold protein] => S-sulfanyl-[cysteine desulfurase]-[disordered-form scaffold protein] complex  (cytoplasm)
   Genes: ISU2 or ISU1
   Note: added after new annotation (PR #142)

26. 3-Sulfino-L-alanine 4-carboxy-lyase
   H2O + 3-sulfino-L-alanine => H+ + L-alanine + sulphite  (cytoplasm)

27. L-cysteate bisulfite-lyase (deaminating)
   H2O + L-cysteate => ammonium + H+ + pyruvate + sulphite  (cytoplasm)

Genes: UTR4, ADI1, BAT1, BAT2, ARO8, ARO9, MEU1, MDE1, MRI1, SAH1, IRC7, STR3, CYS3, STR2, MET17, DPH5, MHT1, SAM4, MET2, SAM2, SAM1, MET6, HSU1, YML082W, ARD1, NAT1, NAT5, MXR1, MCY1, ISU2, ISU1

Subsystem: Cysteine and methionine metabolism